Pyrimidine synthesis in Klebsiella pneumoniae subsp pneumoniae KPNIH22
Subsystem of AGORA2 Klebsiella pneumoniae subsp pneumoniae KPNIH22, a genome-scale metabolic model of Klebsiella pneumoniae subsp pneumoniae KPNIH22, version 2.01. It holds 23 reactions and 22 genes.
Reactions are grouped by the subsystem they have in other AGORA2 strains.

1. Carbamoyl-Phosphate Synthase (Glutamine-Hydrolysing), EC 6.3.5.5
   2 ATP + L-glutamine + H2O + Bicarbonate -> 2 ADP + Carbamoyl phosphate + L-glutamate + 2 H+ + phosphate  (cytoplasm)
   Genes: 1168063.3.679_4.peg or 1168063.3.680_1.peg

2. aspartate carbamoyltransferase, EC 2.1.3.2
   L-aspartate + Carbamoyl phosphate -> N-Carbamoyl-L-aspartate + H+ + phosphate  (cytoplasm)
   Genes: 1168063.3.2707_5.peg

3. Dihydroorotase, EC 3.5.2.3
   (S)-dihydroorotate + H2O <-> N-Carbamoyl-L-aspartate + H+  (cytoplasm)
   Genes: 1168063.3.3742_6.peg

4. CTP Synthase (Glutamine), EC 6.3.4.2
   ATP + L-glutamine + H2O + UTP -> ADP + CTP + L-glutamate + 2 H+ + phosphate  (cytoplasm)
   Genes: 1168063.3.313_19.peg or 1168063.3.5196_19.peg

5. dihydoorotic acid dehydrogenase (quinone8), EC 1.3.5.2
   (S)-dihydroorotate + Ubiquinone-8 -> Orotate + Ubiquinol-8  (cytoplasm)
   Genes: 1168063.3.2314_7.peg

6. Orotidine-5-phosphate pyrophosphate phosphoribosyltransferase, EC 2.4.2.10
   Orotate + 5-Phospho-alpha-D-ribose 1-diphosphate -> Orotidine 5-phosphate + Diphosphate  (cytoplasm)
   Genes: 1168063.3.3969_13.peg

7. Orotidine-5-Phosphate Decarboxylase, EC 4.1.1.23
   H+ + Orotidine 5-phosphate -> CO2 + UMP  (cytoplasm)
   Genes: 1168063.3.3587_14.peg

8. dihydroorotic acid (menaquinone-8), EC 1.3.5.2
   (S)-dihydroorotate + Menaquinone 8 -> Menaquinol 8 + Orotate  (cytoplasm)
   Genes: 1168063.3.2314_7.peg

9. Uridine Kinase (ATP:Uridine), EC 2.7.1.213, 2.7.1.48
   ATP + Uridine -> ADP + H+ + UMP  (cytoplasm)
   Genes: KPNIH22_RS26770 or WP_002912442.1 or WP_004151082.1 or KPNIH22_RS26600

10. cytidine kinase (dCTP:Cytidine), EC 2.7.1.48
   Cytidine + dCTP -> CMP + dCDP + H+  (cytoplasm)
   Genes: KPNIH22_RS26770 or WP_004151082.1 or KPNIH22_RS26600

11. cytidine kinase (dUTP:Cytidine), EC 2.7.1.48
   Cytidine + dUTP -> CMP + dUDP + H+  (cytoplasm)
   Genes: KPNIH22_RS26770 or WP_004151082.1 or KPNIH22_RS26600

12. cytidine kinase (dATP:Cytidine), EC 2.7.1.48
   Cytidine + dATP -> CMP + dADP + H+  (cytoplasm)
   Genes: KPNIH22_RS26770 or KPNIH22_RS26600 or WP_004151082.1

13. cytidine kinase (dGTP:Cytidine), EC 2.7.1.48
   Cytidine + dGTP -> CMP + dGDP + H+  (cytoplasm)
   Genes: KPNIH22_RS26770 or WP_004151082.1 or KPNIH22_RS26600

14. cytidine kinase (dTTP:Cytidine), EC 2.7.1.48
   Cytidine + dTTP -> CMP + dTDP + H+  (cytoplasm)
   Genes: KPNIH22_RS26770 or KPNIH22_RS26600 or WP_004151082.1

15. uridine kinase (GTP:Uridine), EC 2.7.1.48
   GTP + Uridine -> GDP + H+ + UMP  (cytoplasm)
   Genes: KPNIH22_RS26770 or WP_002912442.1 or WP_004151082.1 or KPNIH22_RS26600

16. uridine kinase (ITP:Uridine), EC 2.7.1.48
   ITP(3-) + Uridine -> H+ + IDP(3-) + UMP  (cytoplasm)
   Genes: KPNIH22_RS26770 or WP_002912442.1 or WP_004151082.1 or KPNIH22_RS26600

17. uridine kinase (UTP:Uridine), EC 2.7.1.48
   Uridine + UTP -> H+ + UDP + UMP  (cytoplasm)
   Genes: KPNIH22_RS26770 or WP_004151082.1 or KPNIH22_RS26600

18. uridine kinase (dCTP:Uridine), EC 2.7.1.48
   dCTP + Uridine -> dCDP + H+ + UMP  (cytoplasm)
   Genes: KPNIH22_RS26770 or WP_004151082.1 or KPNIH22_RS26600

19. uridine kinase (dUTP:Uridine), EC 2.7.1.48
   dUTP + Uridine -> dUDP + H+ + UMP  (cytoplasm)
   Genes: KPNIH22_RS26770 or WP_004151082.1 or KPNIH22_RS26600

20. uridine kinase (dATP:Uridine), EC 2.7.1.48
   dATP + Uridine -> dADP + H+ + UMP  (cytoplasm)
   Genes: KPNIH22_RS26770 or KPNIH22_RS26600 or WP_004151082.1

21. uridine kinase (dGTP:Uridine), EC 2.7.1.48
   dGTP + Uridine -> dGDP + H+ + UMP  (cytoplasm)
   Genes: KPNIH22_RS26770 or KPNIH22_RS26600 or WP_004151082.1

22. uridine kinase (dTTP:Uridine), EC 2.7.1.48
   dTTP + Uridine -> dTDP + H+ + UMP  (cytoplasm)
   Genes: KPNIH22_RS26770 or WP_004151082.1 or KPNIH22_RS26600

23. yUMP synthetase, EC 4.2.1.70
   alpha-D-Ribose 5-phosphate + uracil <-> H2O + Pseudouridine 5-phosphate  (cytoplasm)
   Genes: (KPNIH22_RS20085 and KPNIH22_RS27700) or ((KPNIH22_RS24545 or KPNIH22_RS21550) and KPNIH22_RS10295 and KPNIH22_RS09920 and KPNIH22_RS25295 and KPNIH22_RS09665 and KPNIH22_RS27250)

Genes: 1168063.3.2707_5.peg, 1168063.3.679_4.peg, 1168063.3.680_1.peg, 1168063.3.313_19.peg, 1168063.3.5196_19.peg, 1168063.3.2314_7.peg, 1168063.3.3742_6.peg, 1168063.3.3587_14.peg, 1168063.3.3969_13.peg, KPNIH22_RS26770, WP_002912442.1, WP_004151082.1, KPNIH22_RS26600, KPNIH22_RS20085, KPNIH22_RS27700, KPNIH22_RS24545, KPNIH22_RS21550, KPNIH22_RS10295, KPNIH22_RS09920, KPNIH22_RS25295, KPNIH22_RS09665, KPNIH22_RS27250